alpha-tomatine degradation in an organism or community that the file does not name
Subsystem of B_longum_NCC2705 (cumbof/muODE), a genome-scale metabolic model of an organism or community that the file does not name. It holds 15 reactions and 1 gene.

1. cellobiose glucohydrolase (rxn00020_c0), EC 3.2.1.21
   H2O + CELB → 2 beta-D-Glucose  (cytosol)
   Genes: NC_004307_2_1775

2. cellobiose glucohydrolase (rxn00222_c0), EC 3.2.1.21
   H2O + CELB → 2 D-Glucose  (cytosol)
   Genes: NC_004307_2_1775

3. beta-glucosidase (methyl-alpha-D-glucoside) (rxn09978_c0), EC 3.2.1.21
   H2O + alpha-Methyl-D-glucoside ⇌ D-Glucose + Methanol  (cytosol)
   Genes: NC_004307_2_1775

4. beta-glucosidase (rxn09979_c0), EC 3.2.1.21
   H2O + beta-Methylglucoside ⇌ D-Glucose + Methanol  (cytosol)
   Genes: NC_004307_2_1775

5. beta-D-Glucosyl-2-coumarinate glucohydrolase (rxn03402_c0), EC 3.2.1.21
   H2O + beta-D-Glucosyl-2-coumarinate → D-Glucose + 2-Coumarinate  (cytosol)
   Genes: NC_004307_2_1775

6. D-Glucoside glucohydrolase (rxn06403_c0), EC 3.2.1.21
   H2O + D-Glucoside → D-Glucose + ROH  (cytosol)
   Genes: NC_004307_2_1775

7. Cyanoglycoside glucohydrolase (rxn06823_c0), EC 3.2.1.21
   H2O + Cyanoglycoside → D-Glucose + Cyanohydrin  (cytosol)
   Genes: NC_004307_2_1775
   KEGG R04949; MetaNetX MNXR109242

8. cellobiose glucohydrolase (rxn15007_c0), EC 3.2.1.21
   H2O + beta-Cellobiose → 2 beta-D-Glucose  (cytosol)
   Genes: NC_004307_2_1775

9. cellobiose glucohydrolase (rxn15033_c0), EC 3.2.1.21
   H2O + alpha-Cellobiose → 2 ALPHA-D-GLUCOSE  (cytosol)
   Genes: NC_004307_2_1775

10. Cyanoglycoside glucohydrolase (rxn15501_c0), EC 3.2.1.21
   H2O + Cyanoglycoside → beta-D-Glucose + Cyanohydrin  (cytosol)
   Genes: NC_004307_2_1775

11. Cyanoglycoside glucohydrolase (rxn15502_c0), EC 3.2.1.21
   H2O + Cyanoglycoside → Cyanohydrin + ALPHA-D-GLUCOSE  (cytosol)
   Genes: NC_004307_2_1775

12. beta-D-Glucosyl-2-coumarinate glucohydrolase (rxn15505_c0), EC 3.2.1.21
   H2O + beta-D-Glucosyl-2-coumarinate → beta-D-Glucose + 2-Coumarinate  (cytosol)
   Genes: NC_004307_2_1775

13. beta-D-Glucosyl-2-coumarinate glucohydrolase (rxn15506_c0), EC 3.2.1.21
   H2O + beta-D-Glucosyl-2-coumarinate → 2-Coumarinate + ALPHA-D-GLUCOSE  (cytosol)
   Genes: NC_004307_2_1775

14. 1,4-beta-D-Glucan glucohydrolase (rxn15575_c0), EC 3.2.1.21
   H2O + Cellulose → beta-D-Glucose  (cytosol)
   Genes: NC_004307_2_1775

15. Extracellular cellulose degradation (rxn90112_c0), EC 3.2.1.21
   499 H2O + Cellulose-e0 → 500 D-Glucose  (extracellular space)
   Genes: NC_004307_2_1775